blankName (saracardoso/Metabolic_Models): Inositol phosphate metabolism
Organism: Homo sapiens
87 reactions and 108 genes.

reaction | equation | compartment | EC | gene rule | PMID
MAR07654 | 5-pp-inspP5 + H2O -> H+ + myo-inositol-hexakisphosphate + Pi | nucleus | 2.7.4.21 | IP6K2 or PPIP5K2 or IP6K3 or PPIP5K1 or IP6K1 | - Closed in the default model.
MAR08800 | 1D-myo-inositol-1,3,4,6-tetrakisphosphate + ATP -> 1D-myo-inositol-1,3,4,5,6-pentakisphosphate + ADP + H+ | nucleus | 2.7.1.151 | IPMK | - Closed in the default model.
MAR08836 | 1D-myo-inositol-bisdiphosphate-tetrakisphosphate + 2 H2O -> 1D-myo-inositol-1,3,4,5,6-pentakisphosphate + H+ + Pi + PPi | nucleus | 2.7.4.21 | IP6K2 or PPIP5K2 or IP6K3 or PPIP5K1 or IP6K1 | - Closed in the default model.
MAR00663 | H2O + PI pool -> 1,2-diacylglycerol-LD-PI pool + H+ + inositol-1-phosphate | cytosol | 3.1.4.11 | PLCB4 or PLCH1 or PLCD4 or PLCL1 or PLCG1 or PLCB2 or PLCE1 or PLCZ1 or PLCH2 or PLCB3 or PLCL2 or PLCD3 or PLCB1 or PLCD1 or PLCG2 or PLCXD2 | 11509606, 7356635 Closed in the default model.
MAR04308 | inositol-1-phosphate -> glucose-6-phosphate | cytosol | 5.5.1.4 | ISYNA1 | 12941308
MAR06572 | glucose-6-phosphate -> 1D-myo-inositol-3-phosphate | cytosol | 5.5.1.4 | ISYNA1 | - Closed in the default model.
MAR06571 | 1D-myo-inositol-3-phosphate + H2O -> inositol + Pi | cytosol | 3.1.3.25 | BPNT2 or IMPA1 or IMPA2 | -
MAR06539 | inositol + O2 -> glucuronate + H+ + H2O | cytosol | 1.13.99.1 | MIOX | 15504367, 2226462, 6822903 Closed in the default model.
MAR06540 | H2O + inositol-1-phosphate -> inositol + Pi | cytosol | 3.1.3.25 | BPNT2 or IMPA1 or IMPA2 | 1319157, 2829849, 2906139, 2999094 Closed in the default model.
MAR06542 | ATP + PI pool -> 1-phosphatidyl-1D-myo-inositol-3-phosphate + ADP + H+ | cytosol | 2.7.1.137 | PIK3C3 | -
MAR06543 | 1-phosphatidyl-1D-myo-inositol-3-phosphate + H2O -> PI pool + Pi | cytosol | 3.1.3.64 | MTMR12 or MTM1 | 7556092
MAR06546 | ATP + PI pool -> 1-phosphatidyl-1D-myo-inositol-4-phosphate + ADP + H+ | cytosol | 2.7.1.67 | PI4K2B or PI4KB or PI4K2A or PI4KA | 7556092 Closed in the default model.
MAR06547 | 1-phosphatidyl-1D-myo-inositol-4-phosphate + H2O -> PI pool + Pi | cytosol | 3.1.3.- | MTMR7 or PHPT1 or MTMR1 or MTMR2 or MTMR8 or TNS2 or NT5DC3 or FIG4 or PLPPR5 or NT5C or SGPP1 or CTDSPL2 or PTPRQ or MTMR6 or DUSP11 or PTPDC1 or PLPP7 or SGPP2 or MTMR14 or INPPL1 or PMPCA or INPP5F or NT5M or PLPP6 or SACM1L or MDP1 | 7556092 Closed in the default model.
MAR06579 | ATP + PI pool -> 1-phosphatidyl-1D-myo-inositol-5-phosphate + ADP + H+ | cytosol | 2.7.1.68 | PIP5K1B or PIP5K1A or PIP5KL1 or PIP5K1C | 9211928, 10231032, 11493657, 10358929
MAR06554 | 1-phosphatidyl-1D-myo-inositol-5-phosphate + ATP -> ADP + H+ + phosphatidylinositol-4,5-bisphosphate | cytosol | 2.7.1.149 | PIP4K2A or PIP4K2C or PIP4K2B | 9356448, 7567999, 11756679, 9295334, 7567999, 11756679, 9356448, 7556092 Closed in the default model.
MAR06552 | H2O + phosphatidylinositol-4,5-bisphosphate -> 1-phosphatidyl-1D-myo-inositol-4-phosphate + Pi | cytosol | 3.1.3.36 | SYNJ2 or OCRL or INPP5E or SYNJ1 or INPP5B | - Closed in the default model.
MAR06548 | 1-phosphatidyl-1D-myo-inositol-4-phosphate + ATP -> 1-phosphatidyl-1D-myo-inositol-3,4-bisphosphate + ADP + H+ | cytosol | 2.7.1.154 | (PIK3C2A and PIK3C2B) or PIK3C2G or PIK3R5 | - Closed in the default model.
MAR06549 | 1-phosphatidyl-1D-myo-inositol-3,4-bisphosphate + H2O -> 1-phosphatidyl-1D-myo-inositol-3-phosphate + Pi | cytosol | 3.1.3.66 | INPP4A or INPP4B | -
MAR06544 | 1-phosphatidyl-1D-myo-inositol-3-phosphate + ATP -> 1-phosphatidyl-myo-inositol-3,5-bisphosphate + ADP + H+ | cytosol | 2.7.1.150 | PIKFYVE | 9211928, 10231032, 11493657, 10358929 Closed in the default model.
MAR06545 | 1-phosphatidyl-myo-inositol-3,5-bisphosphate + H2O -> 1-phosphatidyl-1D-myo-inositol-3-phosphate + Pi | cytosol | 3.1.3.- | MTMR7 or PHPT1 or MTMR1 or MTMR2 or MTMR8 or TNS2 or NT5DC3 or FIG4 or PLPPR5 or NT5C or SGPP1 or CTDSPL2 or PTPRQ or MTMR6 or DUSP11 or PTPDC1 or PLPP7 or SGPP2 or MTMR14 or INPPL1 or PMPCA or INPP5F or ASB12 or NT5M or PLPP6 or SACM1L or MDP1 | -
MAR08813 | 1-phosphatidyl-1D-myo-inositol-3-phosphate + ATP -> 1-phosphatidyl-1D-myo-inositol-3,4-bisphosphate + ADP + H+ | cytosol | 2.7.1.68 | PIP5K1B or PIP5K1A or PIP5KL1 or PIP5K1C | -
MAR06550 | 1-phosphatidyl-1D-myo-inositol-3,4-bisphosphate + H2O -> 1-phosphatidyl-1D-myo-inositol-4-phosphate + Pi | cytosol | 3.1.3.67 | TPTE2 or PTEN | - Closed in the default model.
MAR06551 | 1-phosphatidyl-1D-myo-inositol-4-phosphate + ATP -> ADP + H+ + phosphatidylinositol-4,5-bisphosphate | cytosol | 2.7.1.68 | PIP5K1B or PIP5K1A or PIP5KL1 or PIP5K1C | - Closed in the default model.
MAR06553 | H2O + phosphatidylinositol-4,5-bisphosphate -> 1-phosphatidyl-1D-myo-inositol-5-phosphate + Pi | cytosol | 3.1.3.78 | PIP4P2 or PIP4P1 | - Closed in the default model.
MAR06583 | 1-phosphatidyl-1D-myo-inositol-5-phosphate + H2O -> PI pool + Pi | cytosol | 3.1.3.67 | TPTE2 or PTEN | 7556092, 9367831 Closed in the default model.
MAR06587 | 1-phosphatidyl-1D-myo-inositol-5-phosphate + ATP -> 1-phosphatidyl-myo-inositol-3,5-bisphosphate + ADP + H+ | cytosol | 2.7.1.137 | PIK3C3 | 9211928, 9043658, 11493657, 10358929
MAR08824 | 1-phosphatidyl-1D-myo-inositol-5-phosphate + ATP -> ADP + H+ + phosphatidylinositol-3,5-bisphosphate | cytosol | 2.7.1.137 | PIK3C3 | -
MAR06591 | H2O + phosphatidylinositol-3,5-bisphosphate -> 1-phosphatidyl-1D-myo-inositol-5-phosphate + Pi | cytosol | 3.1.3.- | MTMR7 or PHPT1 or MTMR1 or MTMR2 or MTMR8 or TNS2 or NT5DC3 or FIG4 or PLPPR5 or NT5C or SGPP1 or CTDSPL2 or PTPRQ or MTMR6 or DUSP11 or PTPDC1 or PLPP7 or SGPP2 or MTMR14 or INPPL1 or PMPCA or INPP5F or NT5M or PLPP6 or SACM1L or MDP1 | 7556092
MAR06595 | ATP + phosphatidylinositol-3,5-bisphosphate -> ADP + H+ + phosphatidylinositol-3,4,5-trisphosphate | cytosol | 2.7.1.68 | PIP5K1B or PIP5K1A or PIP5KL1 or PIP5K1C | 9211928, 10231032, 11493657, 10358929 Closed in the default model.
MAR06556 | H2O + phosphatidylinositol-3,4,5-trisphosphate -> phosphatidylinositol-4,5-bisphosphate + Pi | cytosol | 3.1.3.67 | TPTE2 or PTEN | - Closed in the default model.
MAR06555 | ATP + phosphatidylinositol-4,5-bisphosphate -> ADP + H+ + phosphatidylinositol-3,4,5-trisphosphate | cytosol | 2.7.1.153 | (PIK3CA and PIK3R1) or PIK3CB or PIK3R2 or PIK3CG or PIK3R3 or HCST or PIK3R5 or PIK3CD or PIK3R6 | - Closed in the default model.
MAR06557 | H2O + phosphatidylinositol-3,4,5-trisphosphate -> 1-phosphatidyl-1D-myo-inositol-3,4-bisphosphate + Pi | cytosol | 3.1.3.- | MTMR7 or PHPT1 or MTMR1 or MTMR2 or MTMR8 or TNS2 or NT5DC3 or FIG4 or PLPPR5 or NT5C or SGPP1 or CTDSPL2 or PTPRQ or MTMR6 or DUSP11 or PTPDC1 or PLPP7 or SGPP2 or MTMR14 or INPPL1 or PMPCA or INPP5F or ASB12 or NT5M or PLPP6 or SACM1L or MDP1 | 7556092 Closed in the default model.
MAR06592 | 1-phosphatidyl-1D-myo-inositol-3,4-bisphosphate + ATP -> ADP + H+ + phosphatidylinositol-3,4,5-trisphosphate | cytosol | 2.7.1.68 | PIP5K1B or PIP5K1A or PIP5KL1 or PIP5K1C | 9211928, 10231032, 11493657, 10358929 Closed in the default model.
MAR06558 | H2O + phosphatidylinositol-3,4,5-trisphosphate -> phosphatidylinositol-3,5-bisphosphate + Pi | cytosol | 3.1.3.67 | TPTE2 or PTEN | 7556092 Closed in the default model.
MAR06559 | H2O + phosphatidylinositol-4,5-bisphosphate -> 1,2-diacylglycerol-LD-PI pool + D-myo-inositol-1,4,5-trisphosphate + H+ | cytosol | 3.1.4.11 | PLCB4 or PLCH1 or PLCD4 or PLCL1 or PLCG1 or PLCB2 or PLCE1 or PLCZ1 or PLCH2 or PLCB3 or PLCL2 or PLCD3 or PLCB1 or PLCD1 or PLCG2 or PLCXD2 | -
MAR06560 | D-myo-inositol-1,4,5-trisphosphate + H2O -> 1D-myo-inositol-1,4-bisphosphate + Pi | cytosol | 3.1.3.56 | INPP5A or INPP5K or INPP5J | - Closed in the default model.
MAR06561 | 1D-myo-inositol-1,4-bisphosphate + H2O -> 1D-myo-inositol-4-phosphate + Pi | cytosol | 3.1.3.57 | INPP1 | -
MAR06562 | 1D-myo-inositol-4-phosphate + H2O -> inositol + Pi | cytosol | 3.1.3.25 | BPNT2 or IMPA1 or IMPA2 | -
MAR08806 | 1D-myo-inositol-1,4-bisphosphate + H2O -> inositol-1-phosphate + Pi | cytosol | - | - | - Closed in the default model.
MAR06563 | ATP + D-myo-inositol-1,4,5-trisphosphate -> 1D-myo-inositol-1,3,4,5-tetrakisphosphate + ADP + H+ | cytosol | 2.7.1.127 | ITPKC or ITPKA or ITPKB | -
MAR06564 | 1D-myo-inositol-1,3,4,5-tetrakisphosphate + H2O -> D-myo-inositol-1,4,5-trisphosphate + Pi | cytosol | 3.1.3.62 | MINPP1 | -
MAR06573 | ATP + D-myo-inositol-1,4,5-trisphosphate -> 1D-myo-inositol-1,4,5,6-tetrakisphosphate + ADP + H+ | cytosol | 2.7.1.151 | IPMK | - Closed in the default model.
MAR06574 | 1D-myo-inositol-1,4,5,6-tetrakisphosphate + ATP -> 1D-myo-inositol-1,3,4,5,6-pentakisphosphate + ADP + H+ | cytosol | 2.7.1.151 | IPMK | - Closed in the default model.
MAR06576 | 1D-myo-inositol-1,3,4,5,6-pentakisphosphate + ATP -> ADP + H+ + myo-inositol-hexakisphosphate | cytosol | 2.7.1.158 | IPPK | - Closed in the default model.
MAR07652 | ATP + myo-inositol-hexakisphosphate -> 5-pp-inspP5 + ADP | cytosol | 2.7.4.21 | IP6K2 or PPIP5K2 or IP6K3 or PPIP5K1 or IP6K1 | - Closed in the default model.
MAR07655 | 5-pp-inspP5 + H2O -> H+ + myo-inositol-hexakisphosphate + Pi | cytosol | 3.6.1.52 | NUDT10 or NUDT4 or NUDT11 or NUDT3 | - Closed in the default model.
MAR07656 | 5-pp-inspP5 + ATP -> 1D-myo-inositol-bisdiphosphate-tetrakisphosphate + ADP | cytosol | 2.7.4.24 | PPIP5K2 or PPIP5K1 | - Closed in the default model.
MAR08835 | 1D-myo-inositol-bisdiphosphate-tetrakisphosphate + 2 H2O -> 1D-myo-inositol-1,3,4,5,6-pentakisphosphate + H+ + Pi + PPi | cytosol | 2.7.4.21 | IP6K2 or PPIP5K2 or IP6K3 or PPIP5K1 or IP6K1 | - Closed in the default model.
MAR10067 | 1D-myo-inositol-1,3,4,5,6-pentakisphosphate + H2O -> 1D-myo-inositol-1,4,5,6-tetrakisphosphate + Pi | cytosol | - | IPMK | - Closed in the default model.
MAR10068 | 1D-myo-inositol-1,4,5,6-tetrakisphosphate + H2O -> D-myo-inositol-1,4,5-trisphosphate + Pi | cytosol | - | - | - Closed in the default model.
MAR06565 | 1D-myo-inositol-1,3,4,5-tetrakisphosphate + H2O -> 1D-myo-inositol-1,3,4-trisphosphate + Pi | cytosol | 3.1.3.56, 3.1.3.86 | INPP5A or INPP5K or INPP5D or INPP5J | -
MAR06566 | 1D-myo-inositol-1,3,4-trisphosphate + ATP -> 1D-myo-inositol-1,3,4,5-tetrakisphosphate + ADP + H+ | cytosol | 2.7.1.159 | ITPK1 | - Closed in the default model.
MAR06567 | 1D-myo-inositol-1,3,4-trisphosphate + ATP -> 1D-myo-inositol-1,3,4,6-tetrakisphosphate + ADP + H+ | cytosol | 2.7.1.159 | ITPK1 | - Closed in the default model.
MAR06568 | 1D-myo-inositol-1,3,4,6-tetrakisphosphate + ATP -> 1D-myo-inositol-1,3,4,5,6-pentakisphosphate + ADP + H+ | cytosol | 2.7.1.140 | IPMK | - Closed in the default model.
MAR06569 | 1D-myo-inositol-1,3,4-trisphosphate + H2O -> 1D-myo-inositol-3,4-bisphosphate + Pi | cytosol | 3.1.3.57 | INPP1 | -
MAR06570 | 1D-myo-inositol-3,4-bisphosphate + H2O -> 1D-myo-inositol-3-phosphate + Pi | cytosol | 3.1.3.66 | INPP4A or INPP4B | -
MAR08801 | 1D-myo-inositol-1,3,4-trisphosphate + H2O -> inositol-1,3-bisphosphate + Pi | cytosol | - | - | -
MAR08802 | H2O + inositol-1,3-bisphosphate -> inositol-1-phosphate + Pi | cytosol | - | MTM1 | -
MAR08822 | 1-phosphatidyl-1D-myo-inositol-4-phosphate + H2O -> 1,2-diacylglycerol-LD-PI pool + 1D-myo-inositol-1,4-bisphosphate + H+ | cytosol | 3.1.4.11 | PLCB4 or PLCH1 or PLCD4 or PLCL1 or PLCG1 or PLCB2 or PLCE1 or PLCZ1 or PLCH2 or PLCB3 or PLCL2 or PLCD3 or PLCB1 or PLCD1 or PLCG2 or PLCXD2 | -
MAR08815 | 1-phosphatidyl-1D-myo-inositol-3-phosphate + ATP -> ADP + H+ + phosphatidylinositol-3,5-bisphosphate | cytosol | 2.7.1.68 | PIP5K1B or PIP5K1A or PIP5KL1 or PIP5K1C | - Closed in the default model.
MAR06580 | ATP + PI pool -> 1-phosphatidyl-1D-myo-inositol-5-phosphate + ADP + H+ | Golgi apparatus | 2.7.1.68 | PIP5K1B or PIP5K1A or PIP5KL1 or PIP5K1C | 9211928, 10231032, 11493657, 10358929 Closed in the default model.
MAR06584 | 1-phosphatidyl-1D-myo-inositol-5-phosphate + H2O -> PI pool + Pi | Golgi apparatus | 3.1.3.67 | TPTE2 or PTEN | 7556092, 9367831 Closed in the default model.
MAR06581 | ATP + PI pool -> 1-phosphatidyl-1D-myo-inositol-5-phosphate + ADP + H+ | endoplasmic reticulum | 2.7.1.68 | PIP5K1B or PIP5K1A or PIP5KL1 or PIP5K1C | 9211928, 10231032, 11493657, 10358929 Closed in the default model.
MAR06585 | 1-phosphatidyl-1D-myo-inositol-5-phosphate + H2O -> PI pool + Pi | endoplasmic reticulum | 3.1.3.67 | TPTE2 or PTEN | 7556092, 9367831 Closed in the default model.
MAR08799 | 1D-myo-inositol-1,3,4,5-tetrakisphosphate + ATP -> 1D-myo-inositol-1,3,4,5,6-pentakisphosphate + ADP + H+ | nucleus | 2.7.1.151 | IPMK | - Closed in the default model.
MAR08803 | 1D-myo-inositol-1,4,5,6-tetrakisphosphate + ATP -> 1D-myo-inositol-1,3,4,5,6-pentakisphosphate + ADP + H+ | nucleus | 2.7.1.151 | IPMK | - Closed in the default model.
MAR08804 | ATP + D-myo-inositol-1,4,5-trisphosphate -> 1D-myo-inositol-1,4,5,6-tetrakisphosphate + ADP + H+ | nucleus | 2.7.1.151 | IPMK | - Closed in the default model.
MAR08805 | ATP + D-myo-inositol-1,4,5-trisphosphate -> 1D-myo-inositol-1,3,4,5-tetrakisphosphate + ADP + H+ | nucleus | 2.7.1.151 | IPMK | - Closed in the default model.
MAR08807 | H2O + phosphatidylinositol-3,4,5-trisphosphate -> phosphatidylinositol-4,5-bisphosphate + Pi | nucleus | 3.1.3.67 | PTEN | -
MAR08816 | ATP + phosphatidylinositol-4,5-bisphosphate -> ADP + H+ + phosphatidylinositol-3,4,5-trisphosphate | nucleus | - | PIK3CB or PIK3CG or PIK3CA or PIK3CD | -
MAR08808 | H2O + phosphatidylinositol-3,4,5-trisphosphate -> 1-phosphatidyl-1D-myo-inositol-3,4-bisphosphate + Pi | nucleus | - | INPPL1 or INPP5D | -
MAR08809 | 1-phosphatidyl-1D-myo-inositol-3,4-bisphosphate + H2O -> 1-phosphatidyl-1D-myo-inositol-4-phosphate + Pi | nucleus | - | MTM1 | -
MAR08819 | 1-phosphatidyl-1D-myo-inositol-4-phosphate + ATP -> 1-phosphatidyl-1D-myo-inositol-3,4-bisphosphate + ADP + H+ | nucleus | - | (PIK3C2A and PIK3C2B) or PIK3C2G | - Closed in the default model.
MAR08810 | 1-phosphatidyl-1D-myo-inositol-3,4-bisphosphate + H2O -> 1-phosphatidyl-1D-myo-inositol-3-phosphate + Pi | nucleus | - | INPP4A or INPP4B | -
MAR08812 | 1-phosphatidyl-1D-myo-inositol-3-phosphate + H2O -> PI pool + Pi | nucleus | - | MTM1 | -
MAR08829 | ATP + PI pool -> 1-phosphatidyl-1D-myo-inositol-3-phosphate + ADP + H+ | nucleus | - | PIK3C3 | -
MAR08814 | 1-phosphatidyl-1D-myo-inositol-3-phosphate + ATP -> 1-phosphatidyl-1D-myo-inositol-3,4-bisphosphate + ADP + H+ | nucleus | - | PIP5K1B or PIP5K1A or PIP5KL1 or PIP5K1C | -
MAR08811 | 1-phosphatidyl-1D-myo-inositol-3,4-bisphosphate + ATP -> ADP + H+ + phosphatidylinositol-3,4,5-trisphosphate | nucleus | - | PIP5K1B or PIP5K1A or PIP5KL1 or PIP5K1C | - Closed in the default model.
MAR08830 | ATP + PI pool -> 1-phosphatidyl-1D-myo-inositol-4-phosphate + ADP + H+ | nucleus | - | PI4K2B or PI4KB or PI4K2A or PI4KA | - Closed in the default model.
MAR08820 | 1-phosphatidyl-1D-myo-inositol-4-phosphate + H2O -> PI pool + Pi | nucleus | - | - | - Closed in the default model.
MAR08831 | ATP + PI pool -> 1-phosphatidyl-1D-myo-inositol-5-phosphate + ADP + H+ | nucleus | - | PIP5K1B or PIP5K1A or PIP5KL1 or PIP5K1C | -
MAR08826 | 1-phosphatidyl-1D-myo-inositol-5-phosphate + ATP -> ADP + H+ + phosphatidylinositol-4,5-bisphosphate | nucleus | - | PIP4K2A or PIP4K2C or PIP4K2B | - Closed in the default model.
MAR08817 | H2O + phosphatidylinositol-4,5-bisphosphate -> 1-phosphatidyl-1D-myo-inositol-4-phosphate + Pi | nucleus | - | SYNJ2 or OCRL or INPP5E or SYNJ1 or INPP5B | - Closed in the default model.
MAR08821 | 1-phosphatidyl-1D-myo-inositol-4-phosphate + ATP -> ADP + H+ + phosphatidylinositol-4,5-bisphosphate | nucleus | - | PIP5K1B or PIP5K1A or PIP5KL1 or PIP5K1C | - Closed in the default model.
MAR08818 | H2O + phosphatidylinositol-4,5-bisphosphate -> D-myo-inositol-1,4,5-trisphosphate + H+ + 1,2-diacylglycerol-LD-PI pool | nucleus | 3.1.4.11 | PLCB4 or PLCD4 or PLCG1 or PLCB2 or PLCE1 or PLCZ1 or PLCB3 or PLCD3 or PLCB1 or PLCD1 or PLCG2 | - Closed in the default model.
MAR08823 | 1-phosphatidyl-1D-myo-inositol-4-phosphate + H2O -> 1D-myo-inositol-1,4-bisphosphate + H+ + 1,2-diacylglycerol-LD-PI pool | nucleus | 3.1.4.11 | PLCB1 | - Closed in the default model.
MAR08833 | H2O + PI pool -> H+ + inositol-1-phosphate + 1,2-diacylglycerol-LD-PI pool | nucleus | 3.1.4.11 | PLCB1 | - Closed in the default model.